2-Acyl-sn-glycero-3-phosphoethanolamine (N-C14:0) metabolism (SMP0692438)

Organism: Paraprevotella xylaniphila YIT 11841
Category: Metabolite Pathway / Metabolic
Propagated by homology from SMP0653515

Description:
The metabolism of 1-Acyl-sn-glycero-3-phosphoethanolamine compounds represents a tightly coordinated sequence of biosynthetic and degradative processes that connect lipid metabolism with central carbon pathways such as glycolysis. The pathway typically begins with the formation of glycerol 3-phosphate, generated through the NADPH-dependent reduction of dihydroxyacetone phosphate (DHAP) by glycerol-3-phosphate dehydrogenase, linking the lipid pathway to glycolytic intermediates. This glycerol 3-phosphate then serves as a foundational scaffold for phospholipid biosynthesis. In the first acylation step, glycerol-3-phosphate acyltransferase transfers an acyl group from a corresponding acyl-CoA (such as lauroyl-, myristoyl-, or palmitoyl-CoA) to the sn-1 position, producing a lysophosphatidic acid (LysoPA) species. A second acyl chain, typically unsaturated, is added at the sn-2 position by 1-acylglycerol-3-phosphate O-acyltransferase, forming a fully acylated phosphatidic acid (PA). This PA is then activated by CDP-diglyceride synthetase using cytidine triphosphate (CTP) to yield CDP-diacylglycerol (CDP-DG), a key intermediate in the biosynthesis of phospholipids. Through the action of phosphatidylserine synthase, L-serine is incorporated to form phosphatidylserine (PS), which is subsequently decarboxylated by phosphatidylserine decarboxylase to produce phosphatidylethanolamine (PE). This PE can then undergo N-acylation of its ethanolamine headgroup, catalyzed by phospholipase A1, which transfers an additional acyl group (often saturated) from an acyl-CoA to form 1-Acyl-sn-glycero-3-phosphoethanolamine (N-acyl-PE). At this point, the N-acyl-PE molecule may function as a membrane-associated signaling or structural lipid. However, it can also be routed back into central metabolism. Glycerophosphoryl diester phosphodiesterase hydrolyzes the compound to yield 1-acyl-sn-glycerol 3-phosphate, ethanolamine, and a proton. The liberated ethanolamine is further catabolized by ethanolamine ammonia-lyase, which converts it into acetaldehyde and ammonia. Acetaldehyde is then oxidized by acetaldehyde dehydrogenase in the presence of NAD⁺ and Coenzyme A to form acetyl-CoA, a core metabolic intermediate that feeds directly into the TCA cycle or glycolysis via the acetyl-CoA.